A KEGG organism pathway
Organism: Pyxidicoccus parkwayensis (Prokaryotes > Bacteria > Myxococcota > Pyxidicoccus)
The steps and any description are KEGG's general ones. This genome's genes are matched to them by orthology.
Only part of this genome's gene assignments is listed here.

Reaction sequence 1:
1) L-2-Aminoadipate => LysW-gamma-L-alpha-aminoadipate. L-2-Aminoadipate + alpha-Aminoadipate carrier protein LysW + ATP <=> LysW-gamma-L-alpha-aminoadipate + ADP + Orthophosphate (R09775, EC 6.3.2.43). Catalysed by [lysine-biosynthesis-protein LysW]---L-2-aminoadipate ligase: JY651_31930.
2) LysW-gamma-L-alpha-aminoadipate => LysW-gamma-L-alpha-aminoadipyl 6-phosphate. LysW-gamma-L-alpha-aminoadipate + ATP <=> LysW-gamma-L-alpha-aminoadipyl 6-phosphate + ADP (R09776, EC 2.7.2.17). Catalysed by [amino group carrier protein]-L-2-aminoadipate/L-glutamate 6-kinase: JY651_31955.
3) LysW-gamma-L-alpha-aminoadipyl 6-phosphate => LysW-gamma-L-alpha-aminoadipate 6-semialdehyde. LysW-gamma-L-alpha-aminoadipyl 6-phosphate + NADPH + H+ <=> LysW-gamma-L-alpha-aminoadipate 6-semialdehyde + NADP+ + Orthophosphate (R09777, EC 1.2.1.103). Catalysed by [amino group carrier protein]-6-phospho-L-2-aminoadipate/5-phospho-L-glutamate reductase: argC (JY651_06055), argC (JY651_31935).
4) LysW-gamma-L-alpha-aminoadipate 6-semialdehyde => LysW-gamma-L-lysine. LysW-gamma-L-alpha-aminoadipate 6-semialdehyde + L-Glutamate <=> LysW-gamma-L-lysine + 2-Oxoglutarate (R09778, EC 2.6.1.118). Catalysed by [amino-group carrier protein]-gamma-(L-lysyl/L-ornithyl)-L-glutamate aminotransferase: JY651_29855.
5) LysW-gamma-L-lysine => L-Lysine. LysW-gamma-L-lysine + H2O <=> L-Lysine + alpha-Aminoadipate carrier protein LysW (R09779, EC 3.5.1.130). Catalysed by [amino group carrier protein]-lysine/ornithine hydrolase: JY651_31960.

Reaction sequence 2:
1) 3-Phospho-D-glycerate <=> 3-Phosphonooxypyruvate. 3-Phospho-D-glycerate + NAD+ <=> 3-Phosphonooxypyruvate + NADH + H+ (R01513, EC 1.1.1.95). Catalysed by D-3-phosphoglycerate dehydrogenase / 2-oxoglutarate reductase: serA (JY651_49675).
2) 3-Phosphonooxypyruvate <=> O-Phospho-L-serine. O-Phospho-L-serine + 2-Oxoglutarate <=> 3-Phosphonooxypyruvate + L-Glutamate (R04173, EC 2.6.1.52). Catalysed by phosphoserine aminotransferase: serC (JY651_06980).
3) O-Phospho-L-serine => L-Serine. O-Phospho-L-serine + H2O <=> L-Serine + Orthophosphate (R00582, EC 3.1.3.3). Catalysed by phosphoserine phosphatase: serB (JY651_33490).

Reaction sequence 3:
1) Oxaloacetate + Acetyl-CoA => Citrate. Citrate + CoA <=> Acetyl-CoA + H2O + Oxaloacetate (R00351, EC 2.3.3.1). Catalysed by citrate synthase: JY651_14580.
2) Citrate => Isocitrate. Citrate <=> cis-Aconitate + H2O (R01325, EC 4.2.1.3). Catalysed by aconitate hydratase A / 2-methylisocitrate dehydratase: acnA (JY651_31845). Then: Isocitrate <=> cis-Aconitate + H2O (R01900, EC 4.2.1.3). Catalysed by aconitate hydratase A / 2-methylisocitrate dehydratase: acnA. Alternatively: Citrate <=> Isocitrate (R01324, EC 4.2.1.3). Catalysed by aconitate hydratase A / 2-methylisocitrate dehydratase: acnA.
3) Isocitrate => 2-Oxoglutarate. Isocitrate + NADP+ <=> Oxalosuccinate + NADPH + H+ (R01899, EC 1.1.1.42). Catalysed by isocitrate dehydrogenase: icd (JY651_16885). Then: Oxalosuccinate <=> 2-Oxoglutarate + CO2 (R00268, EC 1.1.1.42). Catalysed by isocitrate dehydrogenase: icd. Alternatively: Isocitrate + NADP+ <=> 2-Oxoglutarate + CO2 + NADPH + H+ (R00267, EC 1.1.1.42). Catalysed by isocitrate dehydrogenase: icd.

Reaction sequence 4:
1) L-Serine => O-Acetyl-L-serine. L-Serine + Acetyl-CoA <=> O-Acetyl-L-serine + CoA (R00586, EC 2.3.1.30). Catalysed by serine O-acetyltransferase: JY651_19575.
2) O-Acetyl-L-serine + Hydrogen sulfide => L-Cysteine. O-Acetyl-L-serine + Hydrogen sulfide <=> L-Cysteine + Acetate (R00897, EC 2.5.1.47). Catalysed by cysteine synthase: JY651_34090.

Reaction sequence 5 (genes listed for only part of it):
1) L-Aspartate => 4-Phospho-L-aspartate. ATP + L-Aspartate <=> ADP + 4-Phospho-L-aspartate (R00480, EC 2.7.2.4). Catalysed by aspartate kinase: JY651_17395; bifunctional aspartokinase / homoserine dehydrogenase 1: thrA (JY651_26625), thrA (JY651_34210).
2) 4-Phospho-L-aspartate => L-Aspartate 4-semialdehyde. Reaction R02291.
3) L-Aspartate 4-semialdehyde => L-Homoserine. L-Homoserine + NAD+ <=> L-Aspartate 4-semialdehyde + NADH + H+ (R01773, EC 1.1.1.3). Catalysed by bifunctional aspartokinase / homoserine dehydrogenase 1: thrA. Alternatively: L-Homoserine + NADP+ <=> L-Aspartate 4-semialdehyde + NADPH + H+ (R01775, EC 1.1.1.3). Catalysed by bifunctional aspartokinase / homoserine dehydrogenase 1: thrA.
4) L-Homoserine => O-Succinyl-L-homoserine. Succinyl-CoA + L-Homoserine <=> CoA + O-Succinyl-L-homoserine (R01777, EC 2.3.1.46). Catalysed by homoserine O-acetyltransferase/O-succinyltransferase: JY651_01215.
5) O-Succinyl-L-homoserine => L-Cystathionine. O-Succinyl-L-homoserine + L-Cysteine <=> L-Cystathionine + Succinate (R03260, EC 2.5.1.48). Catalysed by cystathionine gamma-synthase: JY651_34215.
6) From the product of step 3: L-Homoserine => O-Phospho-L-homoserine. Reaction R01771.
7) O-Phospho-L-homoserine => L-Cystathionine. Reaction R13363.
8) L-Cystathionine => L-Homocysteine. Reaction R01286.
9) L-Homocysteine => L-Methionine. 5-Methyltetrahydrofolate + L-Homocysteine <=> Tetrahydrofolate + L-Methionine (R00946, EC 2.1.1.13). Catalysed by 5-methyltetrahydrofolate--homocysteine methyltransferase: metH (JY651_29035).

Reaction sequence 6 (genes listed for only part of it):
1) L-Glutamate => LysW-L-glutamate. Reaction R10929.
2) LysW-L-glutamate => LysW-L-glutamyl 5-phosphate. LysW-L-glutamate + ATP <=> LysW-L-glutamyl 5-phosphate + ADP (R10930, EC 2.7.2.19). Catalysed by [amino group carrier protein]-L-2-aminoadipate/L-glutamate 6-kinase: JY651_31955.
3) LysW-L-glutamyl 5-phosphate => LysW-L-glutamate 5-semialdehyde. LysW-L-glutamyl 5-phosphate + NADPH + H+ <=> LysW-L-glutamate 5-semialdehyde + NADP+ + Orthophosphate (R10931, EC 1.2.1.106). Catalysed by [amino group carrier protein]-6-phospho-L-2-aminoadipate/5-phospho-L-glutamate reductase: argC.
4) LysW-L-glutamate 5-semialdehyde => LysW-L-ornithine. LysW-L-glutamate 5-semialdehyde + L-Glutamate <=> LysW-L-ornithine + 2-Oxoglutarate (R10932, EC 2.6.1.-). Catalysed by [amino-group carrier protein]-gamma-(L-lysyl/L-ornithyl)-L-glutamate aminotransferase: JY651_29855.
5) LysW-L-ornithine => L-Ornithine. LysW-L-ornithine + H2O <=> L-Ornithine + alpha-Aminoadipate carrier protein LysW (R10933, EC 3.5.1.132). Catalysed by [amino group carrier protein]-lysine/ornithine hydrolase: JY651_31960.

Reaction sequence 7 (genes listed for only part of it):
1) L-Glutamate => L-Glutamyl 5-phosphate. ATP + L-Glutamate <=> ADP + L-Glutamyl 5-phosphate (R00239, EC 2.7.2.11). Catalysed by glutamate 5-kinase: proB (JY651_31875).
2) L-Glutamyl 5-phosphate => L-Glutamate 5-semialdehyde. Reaction R03313.
3) L-Glutamate 5-semialdehyde => (S)-1-Pyrroline-5-carboxylate. L-Glutamate 5-semialdehyde <=> (S)-1-Pyrroline-5-carboxylate + H2O (R03314). Non-enzymatic.
4) (S)-1-Pyrroline-5-carboxylate => L-Proline. L-Proline + NADP+ <=> (S)-1-Pyrroline-5-carboxylate + NADPH + H+ (R01251, EC 1.5.1.2). Catalysed by pyrroline-5-carboxylate reductase: proC (JY651_16635).

Reaction sequence 8 (genes listed for only part of it):
1) Carbamoyl phosphate + L-Ornithine => L-Citrulline. Reaction R01398.
2) L-Citrulline + L-Aspartate => N-(L-Arginino)succinate. ATP + L-Citrulline + L-Aspartate <=> AMP + Diphosphate + N-(L-Arginino)succinate (R01954, EC 6.3.4.5). Catalysed by argininosuccinate synthase: argG (JY651_06065).
3) N-(L-Arginino)succinate => L-Arginine + Fumarate. N-(L-Arginino)succinate <=> Fumarate + L-Arginine (R01086, EC 4.3.2.1). Catalysed by argininosuccinate lyase: argH (JY651_06070).

Further reactions:
- Pyruvate => (S)-2-Acetolactate. (S)-2-Acetolactate + CO2 <=> 2 Pyruvate (R00226, EC 2.2.1.6). Catalysed by acetolactate synthase I/II/III large subunit: JY651_22750.
- 2-Oxobutanoate => (S)-2-Aceto-2-hydroxybutanoate. Pyruvate + 2-Oxobutanoate <=> (S)-2-Aceto-2-hydroxybutanoate + CO2 (R08648, EC 2.2.1.6). Catalysed by acetolactate synthase I/II/III large subunit: JY651_22750.
- LL-2,6-Diaminoheptanedioate <=> meso-2,6-Diaminoheptanedioate (R02735, EC 5.1.1.7). Catalysed by diaminopimelate epimerase: dapF (JY651_06400).
- N-Acetyl-L-glutamate => N-Acetyl-L-glutamate 5-phosphate. ATP + N-Acetyl-L-glutamate <=> ADP + N-Acetyl-L-glutamate 5-phosphate (R02649, EC 2.7.2.8). Catalysed by acetylglutamate kinase: argB (JY651_06080).
- N-Acetylornithine + Carbamoyl phosphate => N-Acetyl-L-citrulline. Carbamoyl phosphate + N-Acetylornithine <=> Orthophosphate + N-Acetyl-L-citrulline (R07245, EC 2.1.3.9). Catalysed by N-acetylornithine carbamoyltransferase: JY651_06085.
- Phosphoenolpyruvate + D-Erythrose 4-phosphate => 2-Dehydro-3-deoxy-D-arabino-heptonate 7-phosphate. Phosphoenolpyruvate + D-Erythrose 4-phosphate + H2O <=> 2-Dehydro-3-deoxy-D-arabino-heptonate 7-phosphate + Orthophosphate (R01826, EC 2.5.1.54). Catalysed by 3-deoxy-7-phosphoheptulonate synthase: aroF (JY651_16945).
- 5-O-(1-Carboxyvinyl)-3-phosphoshikimate => Chorismate. 5-O-(1-Carboxyvinyl)-3-phosphoshikimate <=> Chorismate + Orthophosphate (R01714, EC 4.2.3.5). Catalysed by chorismate synthase: aroC (JY651_16965).
- D-Glyceraldehyde 3-phosphate <=> 3-Phospho-D-glyceroyl phosphate. D-Glyceraldehyde 3-phosphate + Orthophosphate + NAD+ <=> 3-Phospho-D-glyceroyl phosphate + NADH + H+ (R01061, EC 1.2.1.12). Catalysed by glyceraldehyde 3-phosphate dehydrogenase (phosphorylating): gap (JY651_23035).
- 3-Phospho-D-glycerate <=> 2-Phospho-D-glycerate. 2-Phospho-D-glycerate <=> 3-Phospho-D-glycerate (R01518, EC 5.4.2.12). Catalysed by 2,3-bisphosphoglycerate-independent phosphoglycerate mutase: JY651_32615.
- 2-Phospho-D-glycerate <=> Phosphoenolpyruvate. 2-Phospho-D-glycerate <=> Phosphoenolpyruvate + H2O (R00658, EC 4.2.1.11). Catalysed by enolase 1/2/3: eno (JY651_09945).
- 1-(2-Carboxyphenylamino)-1-deoxy-D-ribulose 5-phosphate => Indoleglycerol phosphate. 1-(2-Carboxyphenylamino)-1-deoxy-D-ribulose 5-phosphate <=> Indoleglycerol phosphate + CO2 + H2O (R03508, EC 4.1.1.48). Catalysed by indole-3-glycerol phosphate synthase: JY651_00140.
- D-Erythrose 4-phosphate + D-Fructose 6-phosphate <=> Sedoheptulose 7-phosphate + D-Glyceraldehyde 3-phosphate. Sedoheptulose 7-phosphate + D-Glyceraldehyde 3-phosphate <=> D-Erythrose 4-phosphate + D-Fructose 6-phosphate (R08575, EC 2.2.1.2). Catalysed by transaldolase: fsa (JY651_01090).
- D-Ribulose 5-phosphate <=> D-Ribose 5-phosphate. D-Ribose 5-phosphate <=> D-Ribulose 5-phosphate (R01056, EC 5.3.1.6). Catalysed by ribose 5-phosphate isomerase A: rpiA (JY651_04245); ribose 5-phosphate isomerase B: rpiB (JY651_08275).
- O-Phospho-L-homoserine => L-Threonine. O-Phospho-L-homoserine + H2O <=> L-Threonine + Orthophosphate (R01466, EC 4.2.3.1). Catalysed by threonine synthase: JY651_05350.
- D-Fructose 6-phosphate <=> D-Fructose 1,6-bisphosphate. ATP + D-Fructose 6-phosphate <=> ADP + D-Fructose 1,6-bisphosphate (R00756, EC 2.7.1.11). Catalysed by ATP-dependent phosphofructokinase / diphosphate-dependent phosphofructokinase: JY651_12845, JY651_49480.
- Prephenate => Phenylpyruvate. Prephenate <=> Phenylpyruvate + H2O + CO2 (R01373, EC 4.2.1.51). Catalysed by prephenate dehydratase: pheA (JY651_19790).
- L-Arogenate => L-Phenylalanine. L-Arogenate <=> L-Phenylalanine + H2O + CO2 (R00691, EC 4.2.1.51). Catalysed by prephenate dehydratase: pheA.
- N-(5'-Phospho-D-1'-ribulosylformimino)-5-amino-1-(5''-phospho-D-ribosyl)-4-imidazolecarboxamide => D-erythro-1-(Imidazol-4-yl)glycerol 3-phosphate. N-(5'-Phospho-D-1'-ribulosylformimino)-5-amino-1-(5''-phospho-D-ribosyl)-4-imidazolecarboxamide + L-Glutamine <=> D-erythro-1-(Imidazol-4-yl)glycerol 3-phosphate + 1-(5'-Phosphoribosyl)-5-amino-4-imidazolecarboxamide + L-Glutamate (R04558, EC 4.3.2.10). Catalysed by imidazole glycerol-phosphate synthase subunit HisF: hisF (JY651_11310); imidazole glycerol-phosphate synthase subunit HisH: hisH (JY651_11295).
- L-Histidinol phosphate => L-Histidinol. L-Histidinol phosphate + H2O <=> L-Histidinol + Orthophosphate (R03013, EC 3.1.3.15). Catalysed by histidinol-phosphatase: hisN (JY651_11315).
- L-Aspartate => L-Alanine. L-Aspartate <=> L-Alanine + CO2 (R00397, EC 4.1.1.12). Catalysed by aspartate 4-decarboxylase: aspD (JY651_50600).
- L-Aspartate => L-Asparagine. ATP + L-Aspartate + L-Glutamine + H2O <=> AMP + Diphosphate + L-Asparagine + L-Glutamate (R00578, EC 6.3.5.4). Catalysed by asparagine synthase (glutamine-hydrolysing): asnB (JY651_23185).
- L-Glutamine => L-Glutamate. 2 L-Glutamate + NADP+ <=> L-Glutamine + 2-Oxoglutarate + NADPH + H+ (R00114, EC 1.4.1.13). Catalysed by glutamate synthase (NADPH) large chain: gltB (JY651_13540).
- L-Threonine <=> Glycine. L-Threonine <=> Glycine + Acetaldehyde (R00751, EC 4.1.2.48). Catalysed by threonine aldolase: ltaE (JY651_31290).
- (S)-1-Pyrroline-5-carboxylate => L-Proline. L-Proline + NAD+ <=> (S)-1-Pyrroline-5-carboxylate + NADH + H+ (R01248, EC 1.5.1.2). Catalysed by pyrroline-5-carboxylate reductase: proC.
- O-Phospho-L-serine => L-Cysteine. O-Phospho-L-serine + Hydrogen sulfide <=> L-Cysteine + Orthophosphate (R07274, EC 2.5.1.47). Catalysed by cysteine synthase: JY651_34090.
- L-Histidinol => L-Histidine. L-Histidinol + 2 NAD+ + H2O <=> L-Histidine + 2 NADH + 2 H+ (R01158, EC 1.1.1.23). Catalysed by histidinol dehydrogenase: hisD (JY651_11285).

Name of this pathway: Biosynthesis of amino acids - Pyxidicoccus parkwayensis
KEGG pathway ppak01230
Class: Pathway map

This map presents a modular architecture of the biosynthesis pathways of twenty amino acids, which may be viewed as consisting of the core part and its extensions. The core part is the KEGG module for conversion of three-carbon compounds from glyceraldehyde-3P to pyruvate, together with the pathways around serine and glycine. This KEGG module is the most conserved one in the KEGG MODULE database and is found in almost all the completely sequenced genomes. The extensions are the pathways containing the reaction modules RM001, RM033, RM032, and RM002 for biosynthesis of branched-chain amino acids (left) and basic amino acids (bottom), and the pathways for biosynthesis of histidine and aromatic amino acids (top right). It is interesting to note that the so-called essential amino acids that cannot be synthesized in human and other organisms generally appear in these extensions. Furthermore, the bottom extension of basic amino acids appears to be most divergent containing multiple pathways for lysine biosynthesis and multiple gene sets for arginine biosynthesis.

Modules complete in this genome:
- Serine biosynthesis, glycerate-3P => serine (M00020)
- Cysteine biosynthesis, serine => cysteine (M00021)
- Tryptophan biosynthesis, chorismate => tryptophan (M00023)
- Histidine biosynthesis, PRPP => histidine (M00026)
- Lysine biosynthesis, mediated by LysW, 2-aminoadipate => lysine (M00031)
- Citrate cycle, first carbon oxidation, oxaloacetate => 2-oxoglutarate (M00010)
- Glycolysis, core module involving three-carbon compounds (M00002)
- Pentose phosphate pathway, non-oxidative phase, fructose-6P => ribose-5P (M00007)
- Lysine biosynthesis, succinyl-DAP pathway, aspartate => lysine (M00016)
